5-methylbenzimidazolyl adenosylcobamide biosynthesis from adenosylcobinamide-GDP in an organism or community that the file does not name
Subsystem of B_producta (DriesClose/Validation-PaRMMoSaHN), a genome-scale metabolic model of an organism or community that the file does not name. It holds 6 reactions and 2 genes.

- Nicotinate ribonucleotide + Dimethylbenzimidazole <-> H+ + Niacin + alpha-Ribazole 5'-phosphate in the cytosol. Nicotinate-nucleotide:dimethylbenzimidazole phospho-D-ribosyltransferase (EC 2.4.2.21), encoded by OCPOBL_05660.
- H2O + alpha-Ribazole 5'-phosphate -> Phosphate + alpha-Ribazole in the cytosol. alpha-ribazole 5-phosphate phosphatase (EC 3.1.3.73), no gene assigned.
- alpha-Ribazole + Adenosylcobinamide-GDP <-> H+ + GMP + Calomide in the cytosol. Adenosylcobalamin 5'-phosphate synthase (EC 2.7.8.26), encoded by OCPOBL_05670.
- Nicotinate ribonucleotide + 5-hydroxybenzimidazole -> H+ + Niacin + N1-(5-Phospho-alpha-D-ribosyl)-5-hydroxybenzimidazole in the cytosol. Nicotinate-nucleotide 5-hydroxybenzimidazole phosphoribosyltransferase (EC 2.4.2.21), encoded by OCPOBL_05660.
- Adenosylcobinamide-GDP + N1-(5-Phospho-alpha-D-ribosyl)-5-hydroxybenzimidazole -> H+ + GMP + Coalpha-[alpha-(5-hydroxybenzimidazolyl)]-Cobeta-adenosylcobamide 5'-phosphate in the cytosol. adenosylcobinamide-GDP ribazoletransferase (EC 2.7.8.26), encoded by OCPOBL_05670.
- H2O + Coalpha-[alpha-(5-hydroxybenzimidazolyl)]-Cobeta-adenosylcobamide 5'-phosphate -> Phosphate + Coalpha-[alpha-(5-hydroxybenzimidazolyl)]-Cobeta-adenosylcobamide in the cytosol. adenosylcobalamin/?-ribazole phosphatase (EC 3.1.3.73), no gene assigned.

Genes: OCPOBL_05660, OCPOBL_05670